# Vancomycin resistance - Serratia marcescens SM39
KEGG pathway smar01502
Organism: Serratia marcescens SM39 (Prokaryotes > Bacteria > Enterobacteria > Serratia)
Genes are placed on KEGG's reference pathway by orthology. The organism may not use every step.
Class: Human Diseases > Drug resistance: antimicrobial

Vancomycin (VCM) is a glycopeptide antibiotic agent that inhibits the synthesis of peptidolgycan in the production of bacterial cell walls. It is active in most Gram-positive bacteria and acts by binding to the D-Ala-D-Ala C-terminus of pentapeptide, thus blocking the addition of subunits to the peptidoglycan backbone. The resistance to VCM was first described among enterococci in the late 1980s in Europe. Subsequently, vancomycin-resistant enteococci (VRE) have been observed in many countries. The genes encoding resistance are carried on plasmids that can tranfer themselves from cell to cell and on tranponsons that can jump from plamids to the chromosome. Up to now, at least six resistance operon types are characterized, namely VanA, VanB, VanC, VanD, VanE and VanG. The VanA and VanB operons are detected on plasmids or in the chromosome, whereas the rest are found in the chromosome. In addition, Streptomyces, which is non-pathogenic, non-glycopeptide-producing actinomycete, also shows high-level resistance to VCM. In Streptomyces, novel genes (vanK and vanJ) are characterized with no counterparts found in the resistance clusters of pathogenic bacteria. The expression of vancomycin resistance pathway is induced by the VanS-VanR two component system, and D-Ala-D-Lac or D-Ala-D-Ser dipsipeptides are formed in place of D-Ala-D-Ala dipeptide. Thus, VCM cannot bind to pentadepsipeptide[D-Lac] or pentadepsipeptide[D-Ser]. The D-Ala-D-Lac variation shows high levels of resistance to VCM, especially in VanA type, wheras the D-Ala-D-Ser variation shows low levels of resistance. The modified pepidoglycan can interact with cross-linking enzymes (PBPs), thus cell wall is successfully formed.

## Genes
  ddlA (SM39_0796): D-alanine-D-alanine ligase A [K01921; EC 6.3.2.4]
  ddlB (SM39_0077): UDP-N-acetylmuramate: L-alanine ligase [K01921; EC 6.3.2.4]
  dadX (SM39_2216): alanine racemase 2, PLP-binding [K01775; EC 5.1.1.1]
  alr (SM39_3904): alanine racemase 1, PLP-binding, biosynthetic [K01775; EC 5.1.1.1]
  murF (SM39_0071): UDP-N-acetylmuramoyl-tripeptide:D-alanyl-D-alanine ligase [K01929; EC 6.3.2.10]
  mraY (SM39_0072): phospho-N-acetylmuramoyl-pentapeptide transferase [K01000; EC 2.7.8.13]
  murG (SM39_0075): N-acetylglucosaminyl transferase [K02563; EC 2.4.1.227]
